Pathway: Glycerophospholipid metabolism - Leclercia sp. LSNIH3
KEGG pathway leh00564
Organism: Leclercia sp. LSNIH3 (Prokaryotes > Bacteria > Enterobacteria > Leclercia)
The steps and any description are KEGG's general ones. This genome's genes are matched to them by orthology.
Class: Metabolism > Lipid metabolism

Phosphatidylethanolamine (PE) biosynthesis, PA => PS => PE (module M00093, complete in this genome)
Step 1: Phosphatidate => CDP-diacylglycerol. CTP + Phosphatidate <=> Diphosphate + CDP-diacylglycerol (R01799, EC 2.7.7.41). Catalysed by phosphatidate cytidylyltransferase: C3F35_07645.
Step 2: CDP-diacylglycerol => Phosphatidylserine. CDP-diacylglycerol + L-Serine <=> CMP + Phosphatidylserine (R01800, EC 2.7.8.8). Catalysed by CDP-diacylglycerol---serine O-phosphatidyltransferase: C3F35_17550.
Step 3: Phosphatidylserine => Phosphatidylethanolamine. Phosphatidylserine <=> Phosphatidylethanolamine + CO2 (R02055, EC 4.1.1.65). Catalysed by phosphatidylserine decarboxylase: psd (C3F35_09800).

Further reactions
  1,2-Diacyl-sn-glycerol => Phosphatidate. ATP + 1,2-Diacyl-sn-glycerol <=> ADP + Phosphatidate (R02240, EC 2.7.1.107). Catalysed by diacylglycerol kinase (ATP): C3F35_10385.
  Phosphatidylcholine => 1-Acyl-sn-glycero-3-phosphocholine. Phosphatidylcholine + H2O <=> 1-Acyl-sn-glycero-3-phosphocholine + Fatty acid (R01315, EC 3.1.1.4). Catalysed by phospholipase A1/A2: C3F35_12795.
  Phosphatidylcholine => 2-Acyl-sn-glycero-3-phosphocholine. Phosphatidylcholine + H2O <=> 2-Acyl-sn-glycero-3-phosphocholine + Fatty acid (R01316, EC 3.1.1.32). Catalysed by phospholipase A1/A2: C3F35_12795.
  sn-Glycero-3-phosphocholine => sn-Glycerol 3-phosphate + Choline. sn-Glycero-3-phosphocholine + H2O <=> Choline + sn-Glycerol 3-phosphate (R01030, EC 3.1.4.46). Catalysed by glycerophosphoryl diester phosphodiesterase: C3F35_13375, C3F35_19115.
  sn-Glycerol 3-phosphate <=> Glycerone phosphate. sn-Glycerol 3-phosphate + NAD+ <=> Glycerone phosphate + NADH + H+ (R00842, EC 1.1.1.94). Catalysed by glycerol-3-phosphate dehydrogenase (NAD(P)+): C3F35_11050.
  1-Acyl-sn-glycerol 3-phosphate => Phosphatidate. Phosphatidate + CoA <=> 1-Acyl-sn-glycerol 3-phosphate + Acyl-CoA (R02241, EC 2.3.1.51). Catalysed by 1-acyl-sn-glycerol-3-phosphate acyltransferase: C3F35_15425.
  sn-Glycerol 3-phosphate <=> Glycerone phosphate. sn-Glycerol 3-phosphate + NADP+ <=> Glycerone phosphate + NADPH + H+ (R00844, EC 1.1.1.94). Catalysed by glycerol-3-phosphate dehydrogenase (NAD(P)+): C3F35_11050.
  sn-Glycerol 3-phosphate <=> Glycerone phosphate. sn-Glycerol 3-phosphate + FAD <=> Glycerone phosphate + FADH2 (R00848, EC 1.1.5.3). Catalysed by glycerol-3-phosphate dehydrogenase: C3F35_13460, C3F35_19105; glycerol-3-phosphate dehydrogenase subunit B: C3F35_19100; glycerol-3-phosphate dehydrogenase subunit C: glpC (C3F35_19095).
  sn-Glycerol 3-phosphate => 1-Acyl-sn-glycerol 3-phosphate. sn-Glycerol 3-phosphate + Acyl-CoA <=> 1-Acyl-sn-glycerol 3-phosphate + CoA (R00851, EC 2.3.1.15). Catalysed by glycerol-3-phosphate O-acyltransferase: C3F35_10390.
  sn-Glycerol 3-phosphate => 1-Acyl-sn-glycerol 3-phosphate. Acyl phosphate + sn-Glycerol 3-phosphate <=> 1-Acyl-sn-glycerol 3-phosphate + Orthophosphate (R12241, EC 2.3.1.275). Catalysed by acyl phosphate:glycerol-3-phosphate acyltransferase: C3F35_15245.
  Phosphatidylserine => 2-Acyl-sn-glycero-3-phosphoserine. Phosphatidylserine + H2O <=> 2-Acyl-sn-glycero-3-phosphoserine + Fatty acid (R04034, EC 3.1.1.32). Catalysed by phospholipase A1/A2: C3F35_12795.
  Phosphatidylethanolamine => 1-Acyl-sn-glycero-3-phosphoethanolamine. Phosphatidylethanolamine + H2O <=> 1-Acyl-sn-glycero-3-phosphoethanolamine + Fatty acid (R02053, EC 3.1.1.4). Catalysed by phospholipase A1/A2: C3F35_12795.
  sn-Glycero-3-phosphoethanolamine => Ethanolamine + sn-Glycerol 3-phosphate. sn-Glycero-3-phosphoethanolamine + H2O <=> Ethanolamine + sn-Glycerol 3-phosphate (R01470, EC 3.1.4.46). Catalysed by glycerophosphoryl diester phosphodiesterase: C3F35_13375, C3F35_19115.
  Phosphatidylethanolamine => 2-Acyl-sn-glycero-3-phosphoethanolamine. Phosphatidylethanolamine + H2O <=> 2-Acyl-sn-glycero-3-phosphoethanolamine + Fatty acid (R02054, EC 3.1.1.32). Catalysed by phospholipase A1/A2: C3F35_12795.
  2-Acyl-sn-glycero-3-phosphoethanolamine => Phosphatidylethanolamine. Acyl-[acyl-carrier protein] + 2-Acyl-sn-glycero-3-phosphoethanolamine <=> Acyl-carrier protein + Phosphatidylethanolamine (R04864, EC 2.3.1.40). Catalysed by acyl-[acyl-carrier-protein]-phospholipid O-acyltransferase / long-chain-fatty-acid--[acyl-carrier-protein] ligase: C3F35_16175.
  CDP-diacylglycerol => Phosphatidate. CDP-diacylglycerol + H2O <=> CMP + Phosphatidate (R01797, EC 3.6.1.26). Catalysed by CDP-diacylglycerol pyrophosphatase: C3F35_12265.
  CDP-diacylglycerol => Phosphatidylglycerophosphate. CDP-diacylglycerol + sn-Glycerol 3-phosphate <=> CMP + Phosphatidylglycerophosphate (R01801, EC 2.7.8.5). Catalysed by CDP-diacylglycerol---glycerol-3-phosphate 3-phosphatidyltransferase: C3F35_20415.
  Phosphatidylglycerophosphate => Phosphatidylglycerol. Phosphatidylglycerophosphate + H2O <=> Phosphatidylglycerol + Orthophosphate (R02029, EC 3.1.3.27). Catalysed by phosphatidylglycerophosphatase B: C3F35_21830; phosphatidylglycerophosphatase C: C3F35_17695.
  Phosphatidylglycerol => Cardiolipin. 2 Phosphatidylglycerol <=> Cardiolipin + Glycerol (R07390, EC 2.7.8.-). Catalysed by cardiolipin synthase A/B: C3F35_04770, cls (C3F35_21675).
  Phosphatidylglycerol => Cardiolipin. Phosphatidylglycerol + Phosphatidylethanolamine <=> Cardiolipin + Ethanolamine (R11062, EC 2.7.8.-). Catalysed by cardiolipin synthase C: C3F35_02980.

Other genes on the map
  C3F35_12815: lysophospholipase [K01048; EC 3.1.1.5]

Modules complete in this genome
  Phosphatidylethanolamine (PE) biosynthesis, PA => PS => PE (M00093)
